AGORA2 Pseudomonas aeruginosa MRW44 1: Terpenoid backbone biosynthesis
Organism: Pseudomonas aeruginosa MRW44 1
17 reactions and 14 genes.
Reactions are grouped by the subsystem they have in other AGORA2 strains.

1. 1-deoxy-D-xylulose 5-phosphate synthase, EC 4.1.3.37
   Glyceraldehyde 3-phosphate + proton + Pyruvate -> Carbon dioxide + 1-deoxy-D-xylulose 5-phosphate  (cytoplasm)
   Genes: 1198629.3.4501.peg

2. 1-deoxy-D-xylulose reductoisomerase, reversible, EC 1.1.1.267
   1-deoxy-D-xylulose 5-phosphate + proton + Nicotinamide adenine dinucleotide phosphate - reduced <-> 2-C-methyl-D-erythritol 4-phosphate + Nicotinamide adenine dinucleotide phosphate  (cytoplasm)
   Genes: A542_RS0110725 or WP_003113864.1

3. 2-C-methyl-D-erythritol 4-phosphate cytidylyltransferase, EC 2.7.7.60
   2-C-methyl-D-erythritol 4-phosphate + CTP + proton -> 4-(cytidine 5-diphospho)-2-C-methyl-D-erythritol + Diphosphate  (cytoplasm)
   Genes: A542_RS0110810 or WP_003092359.1

4. 4-(cytidine 5-diphospho)-2-C-methyl-D-erythritol kinase, EC 2.7.1.148
   4-(cytidine 5-diphospho)-2-C-methyl-D-erythritol + ATP -> 2-phospho-4-(cytidine 5-diphospho)-2-C-methyl-D-erythritol + ADP + proton  (cytoplasm)
   Genes: A542_RS0127080

5. 2-C-methyl-D-erythritol 2,4-cyclodiphosphate synthase, EC 4.6.1.12
   2-phospho-4-(cytidine 5-diphospho)-2-C-methyl-D-erythritol -> 2-C-methyl-D-erythritol 2,4-cyclodiphosphate + CMP  (cytoplasm)
   Genes: WP_003098560.1 or A542_RS0110840

6. 2C-methyl-D-erythritol 2,4 cyclodiphosphate dehydratase, EC 1.17.7.1
   2-C-methyl-D-erythritol 2,4-cyclodiphosphate + Nicotinamide adenine dinucleotide - reduced -> 1-hydroxy-2-methyl-2-(E)-butenyl 4-diphosphate + Water + Nicotinamide adenine dinucleotide  (cytoplasm)
   Genes: A542_RS0109935

7. 1-hydroxy-2-methyl-2-(E)-butenyl 4-diphosphate reductase (dmpp), EC 1.17.1.2
   1-hydroxy-2-methyl-2-(E)-butenyl 4-diphosphate + proton + Nicotinamide adenine dinucleotide - reduced -> Dimethylallyl diphosphate + Water + Nicotinamide adenine dinucleotide  (cytoplasm)
   Genes: WP_003112824.1 or A542_RS0113360

8. Dimethylallyl-diphosphate:aspulvinone-E dimethylallyltransferase
   Aspulvinone E + 2 Dimethylallyl diphosphate <-> Aspulvinone H + 2 Diphosphate  (cytoplasm)
   Genes: A542_RS0102885

9. 4-hydroxy-3-methylbut-2-enyl diphosphate reductase (NADP), reversible, EC 1.17.1.2
   1-hydroxy-2-methyl-2-(E)-butenyl 4-diphosphate + proton + Nicotinamide adenine dinucleotide phosphate - reduced <-> Dimethylallyl diphosphate + Water + Nicotinamide adenine dinucleotide phosphate  (cytoplasm)
   Genes: WP_003112824.1 or A542_RS0113360

10. dimethylallyl-diphosphate:leachianone-G 2-dimethylallyltransferase
   Dimethylallyl diphosphate + Leachianone G <-> Diphosphate + Sophoraflavanone G  (cytoplasm)
   Genes: A542_RS0100780

11. 1-hydroxy-2-methyl-2-(E)-butenyl 4-diphosphate reductase (ipdp), EC 1.17.1.2
   1-hydroxy-2-methyl-2-(E)-butenyl 4-diphosphate + proton + Nicotinamide adenine dinucleotide - reduced -> Water + Isopentenyl diphosphate + Nicotinamide adenine dinucleotide  (cytoplasm)
   Genes: WP_003112824.1 or A542_RS0113360

12. all-trans-Heptaprenyltransferase, EC 2.5.1.90
   all-trans-Heptaprenyl diphosphate + Isopentenyl diphosphate -> all-trans-Octaprenyl diphosphate + Diphosphate  (cytoplasm)

13. trans-hexaprenyltranstransferase, EC 2.5.1.30
   all-trans-Hexaprenyl diphosphate + Isopentenyl diphosphate -> all-trans-Heptaprenyl diphosphate + Diphosphate  (cytoplasm)

14. Hexaprenyl-pyrophosphate-synthase, EC 2.5.1.83
   Farnesyl diphosphate + 3 Isopentenyl diphosphate -> all-trans-Hexaprenyl diphosphate + 3 Diphosphate  (cytoplasm)

15. isopentenyl-diphosphateNAD(P)+ oxidoreductase, EC 1.17.1.2
   1-hydroxy-2-methyl-2-(E)-butenyl 4-diphosphate + proton + Nicotinamide adenine dinucleotide phosphate - reduced -> Water + Isopentenyl diphosphate + Nicotinamide adenine dinucleotide phosphate  (cytoplasm)
   Genes: A542_RS0113360 or WP_003112824.1

16. S-prenyl-L-cysteine:oxygen oxidoreductase
   Water + O2 + Prenyl-L-cysteine -> L-cysteine + Hydrogen peroxide + Prenal  (cytoplasm)
   Genes: WP_003095789.1

17. solanesyl-diphosphate:4-hydroxybenzoate nonaprenyltransferase
   4-hydroxybenzoate + all-trans-Nonaprenyl diphosphate; solanesyl diphosphate <-> Nonaprenyl-4-hydroxybenzoate + Diphosphate  (cytoplasm)
   Genes: A542_RS0102885

Genes: A542_RS0127080, A542_RS0102885, WP_003112824.1, A542_RS0113360, A542_RS0110725, WP_003113864.1, 1198629.3.4501.peg, A542_RS0100780, A542_RS0109935, WP_003098560.1, A542_RS0110840, A542_RS0110810, WP_003092359.1, WP_003095789.1